Achromobacter xylosoxidans GCA_008432465.1 (cristalzucsd/Achromobacter_xylosoxidans): Glycerophospholipid metabolism (part 1 of 2)
Organism: Achromobacter xylosoxidans
159 reactions and 31 genes.
The model file names no subsystems; reactions are grouped by the subsystem or pathway that their identifiers have in BiGG, VMH, KEGG or MetaCyc, so a group may be only a fragment of its pathway.

1. Glycerophosphodiester phosphodiesterase (Glycerophosphocholine), EC 3.1.4.46, 3.1.4.2
   Sn-Glycero-3-phosphocholine + H2O => H+ + Glycerol 3-phosphate + Choline  (cytoplasm)
   Genes: G_QEQ23196__46__1 [QEQ23196.1]

2. Phosphatidylglycerol synthase (n-C18:0), EC 2.7.8.5
   Glycerol 3-phosphate + CDP-1,2-dioctadecanoylglycerol => H+ + CMP + Phosphatidylglycerophosphate (dioctadecanoyl, n-C18:0)  (cytoplasm)
   Genes: G_QEQ24799__46__1 [QEQ24799.1]

3. Phosphatidylglycerol phosphate phosphatase (n-C18:0), EC 3.1.3.27
   H2O + Phosphatidylglycerophosphate (dioctadecanoyl, n-C18:0) => Phosphate + Phosphatidylglycerol (dioctadecanoyl, n-C18:0)  (cytoplasm)
   Genes: G_QEQ25380__46__1 [QEQ25380.1]

4. Glycerol-3-phosphate acyltransferase (C14:1), EC 2.3.1.15
   Glycerol 3-phosphate + Cis-tetradec-7-enoyl-[acyl-carrier protein] (n-C14:1) => 1-tetradec-7-enoyl-sn-glycerol 3-phosphate + Acyl carrier protein  (cytoplasm)
   Genes: G_QEQ26182__46__1 [QEQ26182.1]

5. 1-tetradec-7-enoyl-sn-glycerol 3-phosphate O-acyltransferase (n-C14:1), EC 2.3.1.51
   Cis-tetradec-7-enoyl-[acyl-carrier protein] (n-C14:1) + 1-tetradec-7-enoyl-sn-glycerol 3-phosphate => 1,2-ditetradec-7-enoyl-sn-glycerol 3-phosphate + Acyl carrier protein  (cytoplasm)
   Genes: G_QEQ21450__46__1 [QEQ21450.1] or G_QEQ21691__46__1 [QEQ21691.1]

6. CDP-diacylglycerol synthetase (n-C14:1), EC 2.7.7.41
   H+ + 1,2-ditetradec-7-enoyl-sn-glycerol 3-phosphate + CTP => CDP-1,2-ditetradec-7-enoylglycerol + Diphosphate  (cytoplasm)
   Genes: G_QEQ23053__46__1 [QEQ23053.1]

7. Phosphatidylglycerol synthase (n-C14:1)
   Glycerol 3-phosphate + CDP-1,2-ditetradec-7-enoylglycerol => Phosphatidylglycerophosphate (ditetradec-7-enoyl, n-C14:1) + H+ + CMP  (cytoplasm)
   Genes: G_QEQ25977__46__1 [QEQ25977.1]

8. Phosphatidylglycerol phosphate phosphatase (n-C14:1)
   Phosphatidylglycerophosphate (ditetradec-7-enoyl, n-C14:1) + H2O => Phosphate + Phosphatidylglycerol (ditetradec-7-enoyl, n-C14:1)  (cytoplasm)
   Genes: G_QEQ25380__46__1 [QEQ25380.1]

9. Phosphatidylserine syntase (n-C14:1)
   L-Serine + CDP-1,2-ditetradec-7-enoylglycerol => H+ + CMP + Phosphatidylserine (ditetradec-7-enoyl, n-C14:1)  (cytoplasm)
   Genes: G_QEQ21933__46__1 [QEQ21933.1]

10. Phosphatidylserine decarboxylase (n-C14:1)
   H+ + Phosphatidylserine (ditetradec-7-enoyl, n-C14:1) => Phosphatidylethanolamine (ditetradec-7-enoyl, n-C14:1) + CO2  (cytoplasm)
   Genes: G_QEQ23310__46__1 [QEQ23310.1]

11. Glycerol-3-phosphate acyltransferase (C18:1), EC 2.3.1.15
   Glycerol 3-phosphate + Cis-octadec-11-enoyl-[acyl-carrier protein] (n-C18:1) => 1-octadec-11-enoyl-sn-glycerol 3-phosphate + Acyl carrier protein  (cytoplasm)
   Genes: G_QEQ26182__46__1 [QEQ26182.1]

12. 1-octadec-7-enoyl-sn-glycerol 3-phosphate O-acyltransferase (n-C18:1), EC 2.3.1.51
   1-octadec-11-enoyl-sn-glycerol 3-phosphate + Cis-octadec-11-enoyl-[acyl-carrier protein] (n-C18:1) => 1,2-dioctadec-11-enoyl-sn-glycerol 3-phosphate + Acyl carrier protein  (cytoplasm)
   Genes: G_QEQ21450__46__1 [QEQ21450.1] or G_QEQ21691__46__1 [QEQ21691.1]

13. CDP-diacylglycerol synthetase (n-C18:1), EC 2.7.7.41
   H+ + 1,2-dioctadec-11-enoyl-sn-glycerol 3-phosphate + CTP => Diphosphate + CDP-1,2-dioctadec-11-enoylglycerol  (cytoplasm)
   Genes: G_QEQ23053__46__1 [QEQ23053.1]

14. Phosphatidylglycerol synthase (n-C18:1), EC 2.7.8.5
   Glycerol 3-phosphate + CDP-1,2-dioctadec-11-enoylglycerol => H+ + CMP + Phosphatidylglycerophosphate (dioctadec-11-enoyl, n-C18:1)  (cytoplasm)
   Genes: G_QEQ24799__46__1 [QEQ24799.1]

15. Phosphatidylglycerol phosphate phosphatase (n-C18:1), EC 3.1.3.27
   H2O + Phosphatidylglycerophosphate (dioctadec-11-enoyl, n-C18:1) => Phosphate + Phosphatidylglycerol (dioctadec-11-enoyl, n-C18:1)  (cytoplasm)
   Genes: G_QEQ25380__46__1 [QEQ25380.1]

16. Cyclopropane fatty acid synthase (Phosphatidylglycerol, n-C18:0), EC 2.1.1.79
   2 S-Adenosyl-L-methionine + Phosphatidylglycerol (dioctadec-11-enoyl, n-C18:1) => 2 H+ + 2 S-Adenosyl-L-homocysteine + Cyclopropane phosphatidylglycerol (dioctadec-11,12-cyclo-anoyl, n-C18:0 cyclo)  (cytoplasm)
   Genes: G_QEQ23999__46__1 [QEQ23999.1] or G_QEQ24848__46__1 [QEQ24848.1]

17. Phosphatidylserine syntase (n-C18:1), EC 2.7.8.8
   L-Serine + CDP-1,2-dioctadec-11-enoylglycerol => H+ + Phosphatidylserine (dioctadec-11-enoyl, n-C18:1) + CMP  (cytoplasm)
   Genes: G_QEQ21933__46__1 [QEQ21933.1]

18. Phosphatidylserine decarboxylase (n-C18:1), EC 4.1.1.65
   H+ + Phosphatidylserine (dioctadec-11-enoyl, n-C18:1) => Phosphatidylethanolamine (dioctadec-11-enoyl, n-C18:1) + CO2  (cytoplasm)
   Genes: G_QEQ23310__46__1 [QEQ23310.1]

19. Cyclopropane fatty acid synthase (Phosphatidylethanolamine, n-C18:0), EC 2.1.1.79
   2 S-Adenosyl-L-methionine + Phosphatidylethanolamine (dioctadec-11-enoyl, n-C18:1) => 2 H+ + 2 S-Adenosyl-L-homocysteine + Cyclopropane phosphatidylethanolamine (dioctadec-11,12-cyclo-anoyl, n-C18:0 cyclo)  (cytoplasm)
   Genes: G_QEQ23999__46__1 [QEQ23999.1] or G_QEQ24848__46__1 [QEQ24848.1]

20. Glycerol-3-phosphate acyltransferase (C14:0), EC 2.3.1.15
   Glycerol 3-phosphate + Myristoyl-ACP (n-C14:0ACP) => 1-tetradecanoyl-sn-glycerol 3-phosphate + Acyl carrier protein  (cytoplasm)
   Genes: G_QEQ22089__46__1 [QEQ22089.1]

21. 1-tetradecanoyl-sn-glycerol 3-phosphate O-acyltransferase (n-C14:0), EC 2.3.1.51
   1-tetradecanoyl-sn-glycerol 3-phosphate + Myristoyl-ACP (n-C14:0ACP) => 1,2-ditetradecanoyl-sn-glycerol 3-phosphate + Acyl carrier protein  (cytoplasm)
   Genes: G_QEQ21450__46__1 [QEQ21450.1] or G_QEQ21691__46__1 [QEQ21691.1]

22. CDP-diacylglycerol synthetase (n-C14:0), EC 2.7.7.41
   H+ + CTP + 1,2-ditetradecanoyl-sn-glycerol 3-phosphate => CDP-1,2-ditetradecanoylglycerol + Diphosphate  (cytoplasm)
   Genes: G_QEQ23053__46__1 [QEQ23053.1]

23. Phosphatidylglycerol synthase (n-C14:0)
   Glycerol 3-phosphate + CDP-1,2-ditetradecanoylglycerol => H+ + Phosphatidylglycerophosphate (ditetradecanoyl, n-C14:0) + CMP  (cytoplasm)
   Genes: G_QEQ24799__46__1 [QEQ24799.1]

24. Phosphatidylglycerol phosphate phosphatase (n-C14:0)
   Phosphatidylglycerophosphate (ditetradecanoyl, n-C14:0) + H2O => Phosphate + Phosphatidylglycerol (ditetradecanoyl, n-C14:0)  (cytoplasm)
   Genes: G_QEQ25380__46__1 [QEQ25380.1]

25. Glycerol-3-phosphate acyltransferase (C16:0), EC 2.3.1.15
   Glycerol 3-phosphate + Palmitoyl-ACP (n-C16:0ACP) => 1-hexadecanoyl-sn-glycerol 3-phosphate + Acyl carrier protein  (cytoplasm)
   Genes: G_QEQ26182__46__1 [QEQ26182.1]

26. 1-hexadecanoyl-sn-glycerol 3-phosphate O-acyltransferase (n-C16:0), EC 2.3.1.51
   1-hexadecanoyl-sn-glycerol 3-phosphate + Palmitoyl-ACP (n-C16:0ACP) => 1,2-dihexadecanoyl-sn-glycerol 3-phosphate + Acyl carrier protein  (cytoplasm)
   Genes: G_QEQ21450__46__1 [QEQ21450.1] or G_QEQ21691__46__1 [QEQ21691.1]

27. CDP-diacylglycerol synthetase (n-C16:0), EC 2.7.7.41
   1,2-dihexadecanoyl-sn-glycerol 3-phosphate + H+ + CTP => Diphosphate + CDP-1,2-dihexadecanoylglycerol  (cytoplasm)
   Genes: G_QEQ23053__46__1 [QEQ23053.1]

28. Phosphatidylglycerol synthase (n-C16:0), EC 2.7.8.5
   Glycerol 3-phosphate + CDP-1,2-dihexadecanoylglycerol => H+ + Phosphatidylglycerophosphate (dihexadecanoyl, n-C16:0) + CMP  (cytoplasm)
   Genes: G_QEQ24799__46__1 [QEQ24799.1]

29. Phosphatidylglycerol phosphate phosphatase (n-C16:0), EC 3.1.3.27
   Phosphatidylglycerophosphate (dihexadecanoyl, n-C16:0) + H2O => Phosphate + Phosphatidylglycerol (dihexadecanoyl, n-C16:0)  (cytoplasm)
   Genes: G_QEQ25380__46__1 [QEQ25380.1]

30. Phosphatidylserine syntase (n-C16:0), EC 2.7.8.8
   L-Serine + CDP-1,2-dihexadecanoylglycerol => H+ + Phosphatidylserine (dihexadecanoyl, n-C16:0) + CMP  (cytoplasm)
   Genes: G_QEQ21933__46__1 [QEQ21933.1]

31. Phosphatidylserine decarboxylase (n-C16:0), EC 4.1.1.65
   H+ + Phosphatidylserine (dihexadecanoyl, n-C16:0) => Phosphatidylethanolamine (dihexadecanoyl, n-C16:0) + CO2  (cytoplasm)
   Genes: G_QEQ23310__46__1 [QEQ23310.1]

32. Glycerol-3-phosphate acyltransferase (C16:1), EC 2.3.1.15
   Glycerol 3-phosphate + Cis-hexadec-9-enoyl-[acyl-carrier protein] (n-C16:1) => 1-hexadec-9-enoyl-sn-glycerol 3-phosphate + Acyl carrier protein  (cytoplasm)
   Genes: G_QEQ26182__46__1 [QEQ26182.1]

33. 1-hexadec-7-enoyl-sn-glycerol 3-phosphate O-acyltransferase (n-C16:1), EC 2.3.1.51
   Cis-hexadec-9-enoyl-[acyl-carrier protein] (n-C16:1) + 1-hexadec-9-enoyl-sn-glycerol 3-phosphate => 1,2-dihexadec-9-enoyl-sn-glycerol 3-phosphate + Acyl carrier protein  (cytoplasm)
   Genes: G_QEQ21450__46__1 [QEQ21450.1] or G_QEQ21691__46__1 [QEQ21691.1]

34. CDP-diacylglycerol synthetase (n-C16:1), EC 2.7.7.41
   H+ + CTP + 1,2-dihexadec-9-enoyl-sn-glycerol 3-phosphate => CDP-1,2-dihexadec-9-enoylglycerol + Diphosphate  (cytoplasm)
   Genes: G_QEQ23053__46__1 [QEQ23053.1]

35. Phosphatidylserine syntase (n-C16:1), EC 2.7.8.8
   CDP-1,2-dihexadec-9-enoylglycerol + L-Serine => H+ + Phosphatidylserine (dihexadec-9-enoyl, n-C16:1) + CMP  (cytoplasm)
   Genes: G_QEQ21933__46__1 [QEQ21933.1]

36. Phosphatidylserine decarboxylase (n-C16:1), EC 4.1.1.65
   H+ + Phosphatidylserine (dihexadec-9-enoyl, n-C16:1) => Phosphatidylethanolamine (dihexadec-9enoyl, n-C16:1) + CO2  (cytoplasm)
   Genes: G_QEQ23310__46__1 [QEQ23310.1]

37. Cyclopropane fatty acid synthase (Phosphatidylethanolamine, n-C16:0), EC 2.1.1.79
   2 S-Adenosyl-L-methionine + Phosphatidylethanolamine (dihexadec-9enoyl, n-C16:1) => 2 H+ + Cyclopropane phosphatidylethanolamine (dihexadec-9,10-cyclo-anoyl, n-C16:0 cyclo) + 2 S-Adenosyl-L-homocysteine  (cytoplasm)
   Genes: G_QEQ23999__46__1 [QEQ23999.1] or G_QEQ24848__46__1 [QEQ24848.1]

38. Phosphatidylglycerol synthase (n-C16:1), EC 2.7.8.5
   CDP-1,2-dihexadec-9-enoylglycerol + Glycerol 3-phosphate => H+ + Phosphatidylglycerophosphate (dihexadec-9-enoyl, n-C16:1) + CMP  (cytoplasm)
   Genes: G_QEQ24799__46__1 [QEQ24799.1]

39. Phosphatidylglycerol phosphate phosphatase (n-C16:1), EC 3.1.3.27
   Phosphatidylglycerophosphate (dihexadec-9-enoyl, n-C16:1) + H2O => Phosphatidylglycerol (dihexadec-9-enoyl, n-C16:1) + Phosphate  (cytoplasm)
   Genes: G_QEQ25380__46__1 [QEQ25380.1]

40. Cyclopropane fatty acid synthase (Phosphatidylglycerol, n-C16:0), EC 2.1.1.79
   Phosphatidylglycerol (dihexadec-9-enoyl, n-C16:1) + 2 S-Adenosyl-L-methionine => 2 H+ + 2 S-Adenosyl-L-homocysteine + Cyclopropane phosphatidylglycerol (dihexadec-9,10-cyclo-anoyl, n-C16:0 cyclo)  (cytoplasm)
   Genes: G_QEQ23999__46__1 [QEQ23999.1] or G_QEQ24848__46__1 [QEQ24848.1]

41. Glycerol-3-phosphate acyltransferase (C12:0), EC 2.3.1.15
   Glycerol 3-phosphate + Dodecanoyl-ACP (n-C12:0ACP) => 1-dodecanoyl-sn-glycerol 3-phosphate + Acyl carrier protein  (cytoplasm)
   Genes: G_QEQ26182__46__1 [QEQ26182.1]

42. 1-tetradecanoyl-sn-glycerol 3-phosphate O-acyltransferase (n-C12:0), EC 2.3.1.51
   Dodecanoyl-ACP (n-C12:0ACP) + 1-dodecanoyl-sn-glycerol 3-phosphate => 1,2-didodecanoyl-sn-glycerol 3-phosphate + Acyl carrier protein  (cytoplasm)
   Genes: G_QEQ21450__46__1 [QEQ21450.1] or G_QEQ21691__46__1 [QEQ21691.1]

43. CDP-diacylglycerol synthetase (n-C12:0), EC 2.7.7.41
   H+ + CTP + 1,2-didodecanoyl-sn-glycerol 3-phosphate => CDP-1,2-didodecanoylglycerol + Diphosphate  (cytoplasm)
   Genes: G_QEQ23053__46__1 [QEQ23053.1]

44. Phosphatidylglycerol synthase (n-C12:0), EC 2.7.8.5
   CDP-1,2-didodecanoylglycerol + Glycerol 3-phosphate => H+ + CMP + Phosphatidylglycerophosphate (didodecanoyl, n-C12:0)  (cytoplasm)
   Genes: G_QEQ24799__46__1 [QEQ24799.1]

45. Phosphatidylglycerol phosphate phosphatase (n-C14:0), EC 3.1.3.27
   H2O + Phosphatidylglycerophosphate (didodecanoyl, n-C12:0) => Phosphate + Phosphatidylglycerol (didodecanoyl, n-C12:0)  (cytoplasm)
   Genes: G_QEQ25380__46__1 [QEQ25380.1]

46. Phosphatidylserine syntase (n-C12:0), EC 2.7.8.8
   CDP-1,2-didodecanoylglycerol + L-Serine => H+ + Phosphatidylserine (didodecanoyl, n-C12:0) + CMP  (cytoplasm)
   Genes: G_QEQ21933__46__1 [QEQ21933.1]

47. Phosphatidylserine decarboxylase (n-C12:0), EC 4.1.1.65
   H+ + Phosphatidylserine (didodecanoyl, n-C12:0) => Phosphatidylethanolamine (didodecanoyl, n-C12:0) + CO2  (cytoplasm)
   Genes: G_QEQ23310__46__1 [QEQ23310.1]

48. Acyl-phosphate:glycerol-3-phosphate acyltransferase (C12:0)
   Glycerol 3-phosphate + Dodecanoly-phosphate (n-C12:0) => H+ + Phosphate + 1-dodecanoyl-sn-glycerol 3-phosphate  (cytoplasm)
   Genes: G_QEQ23181__46__1 [QEQ23181.1]

49. Acyl-phosphate:glycerol-3-phosphate acyltransferase (C18:0)
   Glycerol 3-phosphate + Octadecanoyl-phosphate (n-C18:0) => H+ + Phosphate + 1-octadecanoyl-sn-glycerol 3-phosphate  (cytoplasm)
   Genes: G_QEQ23181__46__1 [QEQ23181.1]

50. 1-octadecanoyl-sn-glycerol 3-phosphate O-acyltransferase (n-C18:0), EC 2.3.1.51
   Octadecanoyl-ACP (n-C18:0ACP) + 1-octadecanoyl-sn-glycerol 3-phosphate => 1,2-dioctadecanoyl-sn-glycerol 3-phosphate + Acyl carrier protein  (cytoplasm)
   Genes: G_QEQ21450__46__1 [QEQ21450.1] or G_QEQ21691__46__1 [QEQ21691.1]

51. CDP-diacylglycerol synthetase (n-C18:0), EC 2.7.7.41
   H+ + CTP + 1,2-dioctadecanoyl-sn-glycerol 3-phosphate => CDP-1,2-dioctadecanoylglycerol + Diphosphate  (cytoplasm)
   Genes: G_QEQ23053__46__1 [QEQ23053.1]

52. Phosphatidylserine syntase (n-C18:0), EC 2.7.8.8
   L-Serine + CDP-1,2-dioctadecanoylglycerol => H+ + Phosphatidylserine (dioctadecanoyl, n-C18:0) + CMP  (cytoplasm)
   Genes: G_QEQ21933__46__1 [QEQ21933.1]

53. Phosphatidylserine decarboxylase (n-C18:0), EC 4.1.1.65
   H+ + Phosphatidylserine (dioctadecanoyl, n-C18:0) => Phosphatidylethanolamine (dioctadecanoyl, n-C18:0) + CO2  (cytoplasm)
   Genes: G_QEQ23310__46__1 [QEQ23310.1]

54. Acyl-phosphate:glycerol-3-phosphate acyltransferase (C16:1)
   Glycerol 3-phosphate + Hexadecanoyl-phosphate (n-C16:1) => H+ + Phosphate + 1-hexadec-9-enoyl-sn-glycerol 3-phosphate  (cytoplasm)
   Genes: G_QEQ23181__46__1 [QEQ23181.1]

55. Acyl-phosphate:glycerol-3-phosphate acyltransferase (C16:0)
   Glycerol 3-phosphate + Hexadecanoyl-phosphate (n-C16:0) => H+ + 1-hexadecanoyl-sn-glycerol 3-phosphate + Phosphate  (cytoplasm)
   Genes: G_QEQ23181__46__1 [QEQ23181.1]

56. Acyl-phosphate:glycerol-3-phosphate acyltransferase (C18:1)
   Glycerol 3-phosphate + Octadecanoyl-phosphate (n-C18:1) => 1-octadec-11-enoyl-sn-glycerol 3-phosphate + H+ + Phosphate  (cytoplasm)
   Genes: G_QEQ23181__46__1 [QEQ23181.1]

57. Acyl-phosphate:glycerol-3-phosphate acyltransferase (C14:1)
   Glycerol 3-phosphate + Tetradecanoyl-phosphate (n-C14:1) => H+ + Phosphate + 1-tetradec-7-enoyl-sn-glycerol 3-phosphate  (cytoplasm)
   Genes: G_QEQ23181__46__1 [QEQ23181.1]

58. Acyl-phosphate:glycerol-3-phosphate acyltransferase (C14:0)
   Glycerol 3-phosphate + Tetradecanoyl-phosphate (n-C14:0) => H+ + Phosphate + 1-tetradecanoyl-sn-glycerol 3-phosphate  (cytoplasm)
   Genes: G_QEQ23181__46__1 [QEQ23181.1]

59. Glycerol-3-phosphate acyltransferase (C18:0), EC 2.3.1.15
   Glycerol 3-phosphate + Octadecanoyl-ACP (n-C18:0ACP) => 1-octadecanoyl-sn-glycerol 3-phosphate + Acyl carrier protein  (cytoplasm)
   Genes: G_QEQ23181__46__1 [QEQ23181.1]

60. Glycerophosphodiester phosphodiesterase (Glycerophosphoinositol), EC 3.1.4.44
   H2O + Sn-Glycero-3-phospho-1-inositol => H+ + Glycerol 3-phosphate + Myo-Inositol  (cytoplasm)
   Genes: G_QEQ23196__46__1 [QEQ23196.1]

61. Glycerophosphodiester phosphodiesterase (Glycerophosphocholine), EC 3.1.4.46, 3.1.4.2
   H2O + Sn-Glycero-3-phosphocholine => H+ + Choline + Glycerol 3-phosphate  (periplasm)
   Genes: G_QEQ23196__46__1 [QEQ23196.1]

62. Glycerophosphodiester phosphodiesterase (Glycerophosphoserine), EC 3.1.4.46
   H2O + Glycerophosphoserine => H+ + L-Serine + Glycerol 3-phosphate  (periplasm)
   Genes: G_QEQ23196__46__1 [QEQ23196.1]

63. Glycerophosphodiester phosphodiesterase (Glycerophosphoglycerol), EC 3.1.4.46
   Glycerophosphoglycerol + H2O => H+ + Glycerol 3-phosphate + Glycerol  (cytoplasm)
   Genes: G_QEQ23196__46__1 [QEQ23196.1]

64. Lysophospholipase L2 (2-acylglycerophosphoethanolamine, n-C18:0), EC 3.1.1.5
   H2O + 2-Acyl-sn-glycero-3-phosphoethanolamine (n-C18:0) => H+ + Octadecanoate (n-C18:0) + Sn-Glycero-3-phosphoethanolamine  (cytoplasm)
   Genes: G_QEQ21311__46__1 [QEQ21311.1]

65. Glycerophosphodiester phosphodiesterase (Glycerophosphoethanolamine), EC 3.1.4.46, 3.1.4.2
   Sn-Glycero-3-phosphoethanolamine + H2O => H+ + Glycerol 3-phosphate + Ethanolamine  (cytoplasm)
   Genes: G_QEQ23196__46__1 [QEQ23196.1]

66. 2-acyl-glycerophospho-glycerol acyltransferase (n-C18:0)
   Octadecanoate (n-C18:0) + 2-Acyl-sn-glycero-3-phosphoglycerol (n-C18:0) + ATP => Diphosphate + Phosphatidylglycerol (dioctadecanoyl, n-C18:0) + AMP  (cytoplasm)
   Genes: G_QEQ21430__46__1 [QEQ21430.1]

67. 2-acyl-glycerophospho-ethanolamine acyltransferase (n-C18:0), EC 2.3.1.40
   Octadecanoate (n-C18:0) + ATP + 2-Acyl-sn-glycero-3-phosphoethanolamine (n-C18:0) => Diphosphate + Phosphatidylethanolamine (dioctadecanoyl, n-C18:0) + AMP  (cytoplasm)
   Genes: G_QEQ21644__46__1 [QEQ21644.1] or G_QEQ24584__46__1 [QEQ24584.1] or G_QEQ24826__46__1 [QEQ24826.1] or G_QEQ23796__46__1 [QEQ23796.1] or G_QEQ24997__46__1 [QEQ24997.1] or G_QEQ21430__46__1 [QEQ21430.1]

68. Phosphatidylglycerol phosphate phosphatase (periplasm, n-C14:0)
   H2O + Phosphatidylglycerophosphate (ditetradecanoyl, n-C14:0) => Phosphatidylglycerol (ditetradecanoyl, n-C14:0) + Phosphate  (periplasm)
   Genes: G_QEQ25380__46__1 [QEQ25380.1]

69. Cardiolipin synthase (periplasmic, n-C14:0)
   2 Phosphatidylglycerol (ditetradecanoyl, n-C14:0) <=> Cardiolipin (tetratetradecanoyl, n-C14:0) + Glycerol  (periplasm)
   Genes: G_QEQ24455__46__1 [QEQ24455.1] or G_QEQ25975__46__1 [QEQ25975.1] or G_QEQ24737__46__1 [QEQ24737.1]

70. Cardiolipin synthase (periplasmic, n-C18:1)
   2 Phosphatidylglycerol (dioctadec-11-enoyl, n-C18:1) <=> Glycerol + Cardiolipin (tetraoctadec-11-enoyl, n-C18:1)  (periplasm)
   Genes: G_QEQ24455__46__1 [QEQ24455.1] or G_QEQ24737__46__1 [QEQ24737.1]

71. Cardiolipin synthase (periplasmic, n-C14:1)
   2 Phosphatidylglycerol (ditetradec-7-enoyl, n-C14:1) <=> Cardiolipin (tetratetradec-7-enoyl, n-C14:1) + Glycerol  (periplasm)
   Genes: G_QEQ24455__46__1 [QEQ24455.1] or G_QEQ25975__46__1 [QEQ25975.1] or G_QEQ24737__46__1 [QEQ24737.1]

72. Cardiolipin synthase (periplasmic, n-C16:1)
   2 Phosphatidylglycerol (dihexadec-9-enoyl, n-C16:1) <=> Glycerol + Cardiolipin (tetrahexadec-9-enoyl, n-C16:1)  (periplasm)

73. Cardiolipin hydrolase (periplasm, n-C16:1)
   H2O + Cardiolipin (tetrahexadec-9-enoyl, n-C16:1) => H+ + 1,2-dihexadec-9-enoyl-sn-glycerol 3-phosphate + Phosphatidylglycerol (dihexadec-9-enoyl, n-C16:1)  (periplasm)

74. Cardiolipin synthase (periplasmic, n-C16:0)
   2 Phosphatidylglycerol (dihexadecanoyl, n-C16:0) <=> Glycerol + Cardiolipin (tetrahexadecanoyl, n-C16:0)  (periplasm)
   Genes: G_QEQ24455__46__1 [QEQ24455.1]

75. Cardiolipin synthase (periplasmic, n-C12:0)
   2 Phosphatidylglycerol (didodecanoyl, n-C12:0) <=> Cardiolipin (tetradodecanoyl, n-C12:0) + Glycerol  (periplasm)
   Genes: G_QEQ24455__46__1 [QEQ24455.1]

76. Cardiolipin synthase (periplasmic, n-C18:0)
   2 Phosphatidylglycerol (dioctadecanoyl, n-C18:0) <=> Glycerol + Cardiolipin (tetraoctadecanoyl, n-C18:0)  (periplasm)
   Genes: G_QEQ24455__46__1 [QEQ24455.1]

77. Phosphatidylglycerol phosphate phosphatase (periplasm, n-C14:1)
   H2O + Phosphatidylglycerophosphate (ditetradec-7-enoyl, n-C14:1) => Phosphatidylglycerol (ditetradec-7-enoyl, n-C14:1) + Phosphate  (periplasm)
   Genes: G_QEQ25380__46__1 [QEQ25380.1]

78. Phospholipase A2 (phosphatidylglycerol, n-C14:1) (periplasm)
   H2O + Phosphatidylglycerol (ditetradec-7-enoyl, n-C14:1) => H+ + Tetradecenoate (n-C14:1) + 1-Acyl-sn-glycero-3-phosphoglycerol (n-C14:1)  (periplasm)
   Genes: G_QEQ24776__46__1 [QEQ24776.1]

79. Lysophospholipase L1 (2-acylglycerophosphoglycerol, n-C14:1) (periplasm)
   H2O + 1-Acyl-sn-glycero-3-phosphoglycerol (n-C14:1) => H+ + Tetradecenoate (n-C14:1) + Glycerophosphoglycerol  (periplasm)
   Genes: G_QEQ26266__46__1 [QEQ26266.1]

80. Glycerophosphodiester phosphodiesterase (Glycerophosphoglycerol), EC 3.1.4.46
   H2O + Glycerophosphoglycerol => H+ + Glycerol + Glycerol 3-phosphate  (periplasm)
   Genes: G_QEQ23196__46__1 [QEQ23196.1]

81. Phosphatidylglycerol phosphate phosphatase (periplasm, n-C16:0), EC 3.1.3.27
   H2O + Phosphatidylglycerophosphate (dihexadecanoyl, n-C16:0) => Phosphatidylglycerol (dihexadecanoyl, n-C16:0) + Phosphate  (periplasm)
   Genes: G_QEQ25380__46__1 [QEQ25380.1]